One subsystem of SRR9206320.asm1 (Gibbons-Lab/2021_microbiome_course_data), a genome-scale metabolic model of an organism or community that the file does not name: 118 reactions and 59 genes.
The model file names no subsystems; reactions are grouped by the subsystem or pathway that their identifiers have in BiGG, VMH, KEGG or MetaCyc, so a group may be only a fragment of its pathway.

1. 2',3'-cyclic-nucleotide phosphodiesterase (UMP) (periplasm), EC 3.1.4.16
   2',3'-Cyclic UMP + H2O => 3 UMP + H+  (periplasm)
   Genes: k141_140_3

2. 3'-nucleotidase (UMP) (periplasm), EC 3.1.3.6
   3 UMP + H2O => Phosphate + Uridine  (periplasm)
   Genes: k141_140_3 or k141_84_32

3. 2',3'-cyclic-nucleotide phosphodiesterase (CMP) (periplasm), EC 3.1.4.16
   2',3'-Cyclic CMP + H2O => 3 CMP + H+  (periplasm)
   Genes: k141_140_3

4. 3'-nucleotidase (CMP) (periplasm), EC 3.1.3.6
   3 CMP + H2O => Cytidine + Phosphate  (periplasm)
   Genes: k141_140_3 or k141_84_32

5. 2',3'-cyclic-nucleotide phosphodiesterase (AMP) (periplasm), EC 3.1.4.16
   2',3'-Cyclic AMP + H2O => 3 AMP + H+  (periplasm)
   Genes: k141_140_3

6. 3'-nucleotidase (AMP) (periplasm), EC 3.1.3.6
   3 AMP + H2O => Adenosine + Phosphate  (periplasm)
   Genes: k141_140_3 or k141_84_32

7. 2',3'-cyclic-nucleotide phosphodiesterase (GMP) (periplasm), EC 3.1.4.16
   2',3'-Cyclic GMP + H2O => Guanosine 3 phosphate + H+  (periplasm)
   Genes: k141_140_3

8. 3'-nucleotidase (GMP) (periplasm), EC 3.1.3.6
   Guanosine 3 phosphate + H2O => Guanosine + Phosphate  (periplasm)
   Genes: k141_140_3 or k141_84_32

9. Adenylate kinase, EC 2.7.4.3
   AMP + ATP <=> 2 ADP  (cytosol)
   Genes: k141_45_27

10. Adentylate kinase (GTP), EC 2.7.4.10, 2.7.4.4
   AMP + GTP <=> ADP + GDP  (cytosol)
   Genes: k141_45_27

11. Adenylate cyclase, EC 4.6.1.1
   ATP => CAMP + Diphosphate  (cytosol)

12. 3',5'-cyclic-nucleotide phosphodiesterase, EC 3.1.4.17, 3.1.4.53
   CAMP + H2O => AMP + H+  (cytosol)
   Genes: k141_116_46

13. ADPribose diphosphatase, EC 3.6.1.13
   ADPribose + H2O => AMP + 2 H+ + Alpha-D-Ribose 5-phosphate  (cytosol)
   Genes: k141_222_27

14. AMP nucleosidase, EC 3.2.2.4
   AMP + H2O => Adenine + Alpha-D-Ribose 5-phosphate  (cytosol)
   Genes: k141_5_26

15. Adenine phosphoribosyltransferase, EC 2.4.2.7, 2.4.2.8
   Adenine + 5-Phospho-alpha-D-ribose 1-diphosphate => AMP + Diphosphate  (cytosol)
   Genes: k141_139_7 or k141_40_119 or k141_45_26 or k141_84_6

16. Purine-nucleoside phosphorylase (Adenosine), EC 2.4.2.1
   Adenosine + Phosphate <=> Adenine + Alpha-D-Ribose 1-phosphate  (cytosol)
   Genes: k141_173_23 or k141_221_92

17. Purine-nucleoside phosphorylase (Deoxyadenosine), EC 2.4.2.1
   Deoxyadenosine + Phosphate <=> 2-Deoxy-D-ribose 1-phosphate + Adenine  (cytosol)
   Genes: k141_173_23 or k141_221_92

18. Deoxyuridine phosphorylase, EC 2.4.2.1, 2.4.2.2, 2.4.2.3, 2.4.2.4
   Deoxyuridine + Phosphate <=> 2-Deoxy-D-ribose 1-phosphate + Uracil  (cytosol)
   Genes: k141_173_23 or k141_221_92

19. Purine-nucleoside phosphorylase (Deoxyguanosine), EC 2.4.2.1, 2.4.2.4
   Deoxyguanosine + Phosphate <=> 2-Deoxy-D-ribose 1-phosphate + Guanine  (cytosol)
   Genes: k141_173_23 or k141_221_92

20. Purine-nucleoside phosphorylase (Deoxyinosine), EC 2.4.2.1, 2.4.2.4
   Deoxyinosine + Phosphate <=> 2-Deoxy-D-ribose 1-phosphate + Hypoxanthine  (cytosol)
   Genes: k141_173_23 or k141_221_92

21. Thymidine phosphorylase, EC 2.4.2.2, 2.4.2.4
   Phosphate + Thymidine <=> 2-Deoxy-D-ribose 1-phosphate + Thymine  (cytosol)
   Genes: k141_173_23

22. Hypoxanthine phosphoribosyltransferase (Hypoxanthine), EC 2.4.2.8
   Hypoxanthine + 5-Phospho-alpha-D-ribose 1-diphosphate => IMP + Diphosphate  (cytosol)
   Genes: k141_45_26

23. 5'-nucleotidase (IMP), EC 3.1.3.5, 3.1.3.99
   H2O + IMP => Inosine + Phosphate  (cytosol)
   Genes: k141_125_15

24. Purine-nucleoside phosphorylase (Inosine), EC 2.4.2.1, 2.4.2.15
   Inosine + Phosphate <=> Hypoxanthine + Alpha-D-Ribose 1-phosphate  (cytosol)
   Genes: k141_173_23 or k141_221_92

25. Purine-nucleoside phosphorylase (Guanosine), EC 2.4.2.1, 2.4.2.15
   Guanosine + Phosphate <=> Guanine + Alpha-D-Ribose 1-phosphate  (cytosol)
   Genes: k141_173_23 or k141_221_92

26. Guanine deaminase, EC 3.5.4.3
   Guanine + H2O + H+ => Ammonium + Xanthine  (cytosol)
   Genes: k141_41_31

27. Purine-nucleoside phosphorylase (Xanthosine), EC 2.4.2.-, 2.4.2.1
   Phosphate + Xanthosine <=> Alpha-D-Ribose 1-phosphate + Xanthine  (cytosol)
   Genes: k141_173_23 or k141_221_92

28. Xanthine phosphoribosyltransferase, EC 2.4.2.22, 2.4.2.8
   5-Phospho-alpha-D-ribose 1-diphosphate + Xanthine => Diphosphate + Xanthosine 5'-phosphate  (cytosol)
   Genes: k141_139_7 or k141_45_26

29. 5'-nucleotidase (XMP), EC 3.1.3.5
   H2O + Xanthosine 5'-phosphate => Phosphate + Xanthosine  (cytosol)
   Genes: k141_125_15 or k141_42_42

30. Guanine phosphoribosyltransferase, EC 2.4.2.22, 2.4.2.7, 2.4.2.8
   Guanine + 5-Phospho-alpha-D-ribose 1-diphosphate => GMP + Diphosphate  (cytosol)
   Genes: k141_40_119 or k141_45_26 or k141_84_6

31. Guanylate kinase (GMP:ATP), EC 2.7.4.8
   ATP + GMP <=> ADP + GDP  (cytosol)
   Genes: k141_93_4

32. 5'-nucleotidase (GMP), EC 3.1.3.5
   GMP + H2O => Guanosine + Phosphate  (cytosol)
   Genes: k141_125_15 or k141_42_42

33. Dihydrouracil dehydrogenase (NAD), EC 1.3.1.1
   5,6-dihydrouracil + NAD+ <=> H+ + NADH + Uracil  (cytosol)
   Genes: k141_136_32

34. Uracil phosphoribosyltransferase, EC 2.4.2.9
   5-Phospho-alpha-D-ribose 1-diphosphate + Uracil => Diphosphate + UMP  (cytosol)
   Genes: k141_156_64

35. 5'-nucleotidase (UMP), EC 3.1.3.5
   H2O + UMP => Phosphate + Uridine  (cytosol)
   Genes: k141_125_15 or k141_42_42

36. Uridine kinase  ATPUridine, EC 2.7.1.213, 2.7.1.48
   ATP + Uridine => ADP + H+ + UMP  (cytosol)
   Genes: k141_134_14 or k141_167_22

37. UMP kinase, EC 2.7.4.14, 2.7.4.22, 2.7.4.4
   ATP + UMP <=> ADP + UDP  (cytosol)
   Genes: k141_136_34 or k141_82_34 or k141_93_42 or (k141_82_34 and k141_93_42)

38. Uridine kinase (GTP:Uridine), EC 2.7.1.48
   GTP + Uridine => GDP + H+ + UMP  (cytosol)
   Genes: k141_134_14 or k141_167_22

39. Ap4A synthetase, EC 2.7.7
   2 ATP + H+ => P1,P4-Bis(5'-adenosyl) tetraphosphate + Diphosphate  (cytosol)
   Genes: k141_21_51 or k141_3_20

40. Ap4A hydrolase, EC 3.6.1.41
   P1,P4-Bis(5'-adenosyl) tetraphosphate + H2O => 2 ADP + 2 H+  (cytosol)

41. ATP amine hydrolysis (spontaneous), EC 3.5.4.17, 3.5.4.18
   ATP + H2O + H+ => ITP + Ammonium  (cytosol)
   Genes: none (spontaneous)

42. Adentylate kinase (ITP)
   AMP + ITP <=> ADP + IDP  (cytosol)
   Genes: k141_45_27

43. Nucleoside-triphosphatase (ITP), EC 3.6.1.5
   H2O + ITP => H+ + IDP + Phosphate  (cytosol)
   Genes: k141_82_32

44. Nucleoside triphosphate pyrophosphorylase (itp), EC 3.6.1.-, 3.6.1.8, 3.6.1.9
   H2O + ITP => H+ + IMP + Diphosphate  (cytosol)
   Genes: k141_224_11 or k141_40_2

45. Cytosine deaminase, EC 3.5.4.1
   Cytosine + H2O + H+ => Ammonium + Uracil  (cytosol)
   Genes: k141_82_42

46. Cytidylate kinase (CMP), EC 2.7.4.14, 2.7.4.25
   ATP + CMP <=> ADP + CDP  (cytosol)
   Genes: k141_136_34 or k141_93_42

47. Nucleoside-diphosphate kinase (ATP:CDP), EC 2.7.4.6
   ATP + CDP <=> ADP + CTP  (cytosol)
   Genes: k141_246_9 or k141_45_27

48. Nucleoside-triphosphatase (CTP), EC 3.6.1.15, 3.6.1.5
   CTP + H2O => CDP + H+ + Phosphate  (cytosol)
   Genes: k141_82_32

49. Pyruvate kinase(4), EC 2.7.1.40
   CDP + H+ + Phosphoenolpyruvate => CTP + Pyruvate  (cytosol)
   Genes: k141_156_10

50. Nucleoside triphosphate pyrophosphorylase (ctp), EC 3.6.1.65, 3.6.1.8, 3.6.1.9
   CTP + H2O => CMP + H+ + Diphosphate  (cytosol)
   Genes: k141_224_11

51. Ribonucleoside triphosphate reductase  CTP, EC 1.17.4.2
   CTP + Reduced thioredoxin => DCTP + H2O + Oxidized thioredoxin  (cytosol)
   Genes: k141_223_11 or k141_223_12 or k141_82_47

52. DCTP deaminase, EC 3.5.4.13
   DCTP + H2O + H+ => DUTP + Ammonium  (cytosol)
   Genes: k141_116_83

53. DUTP diphosphatase, EC 3.6.1.-, 3.6.1.23, 3.6.1.9
   DUTP + H2O => DUMP + H+ + Diphosphate  (cytosol)
   Genes: k141_224_11 or k141_252_5

54. 5'-nucleotidase (dUMP), EC 3.1.3.5, 3.1.3.89
   DUMP + H2O => Deoxyuridine + Phosphate  (cytosol)
   Genes: k141_125_15 or k141_42_42

55. Deoxyuridine kinase (ATP:Deoxyuridine), EC 2.7.1.145, 2.7.1.21
   ATP + Deoxyuridine => ADP + DUMP + H+  (cytosol)
   Genes: k141_140_56

56. Thymidylate synthase, EC 2.1.1.45
   DUMP + 5,10-Methylenetetrahydrofolate => 7,8-Dihydrofolate + DTMP  (cytosol)
   Genes: k141_93_28

57. DTMP kinase, EC 2.7.4.12, 2.7.4.13, 2.7.4.9
   ATP + DTMP <=> ADP + DTDP  (cytosol)

58. Nucleoside-diphosphate kinase (ATP:dTDP), EC 2.7.4.6
   ATP + DTDP <=> ADP + DTTP  (cytosol)
   Genes: k141_246_9 or k141_45_27

59. Nucleoside triphosphate pyrophosphorylase (dttp), EC 3.6.1.19, 3.6.1.9
   DTTP + H2O => DTMP + H+ + Diphosphate  (cytosol)
   Genes: k141_108_1 or k141_224_11

60. 5'-nucleotidase (dTMP), EC 3.1.3.35, 3.1.3.5, 3.1.3.89
   DTMP + H2O => Phosphate + Thymidine  (cytosol)
   Genes: k141_125_15 or k141_42_42

61. Thymidine kinase (ATP:thymidine), EC 2.7.1.145, 2.7.1.21
   ATP + Thymidine => ADP + DTMP + H+  (cytosol)
   Genes: k141_140_56

62. Uridylate kinase (dUMP), EC 2.7.4.13, 2.7.4.4, 2.7.4.9
   ATP + DUMP <=> ADP + DUDP  (cytosol)
   Genes: k141_82_34 or k141_93_42

63. Nucleoside-diphosphate kinase (ATP:dUDP), EC 2.7.4.6
   ATP + DUDP <=> ADP + DUTP  (cytosol)
   Genes: k141_246_9 or k141_45_27

64. Nucleoside-diphosphate kinase (ATP:dCDP), EC 2.7.4.6
   ATP + DCDP <=> ADP + DCTP  (cytosol)
   Genes: k141_246_9 or k141_45_27

65. Nucleoside triphosphate pyrophosphorylase (dctp), EC 3.6.1.12, 3.6.1.65, 3.6.1.9
   DCTP + H2O => DCMP + H+ + Diphosphate  (cytosol)
   Genes: k141_224_11

66. Cytidylate kinase (dCMP), EC 2.7.4.13, 2.7.4.14, 2.7.4.25
   ATP + DCMP <=> ADP + DCDP  (cytosol)
   Genes: k141_93_42

67. 5'-nucleotidase (dCMP), EC 3.1.3.5, 3.1.3.89
   DCMP + H2O => Deoxycytidine + Phosphate  (cytosol)
   Genes: k141_125_15 or k141_42_42

68. Deoxycytidine deaminase, EC 3.5.4.5
   Deoxycytidine + H2O + H+ => Deoxyuridine + Ammonium  (cytosol)
   Genes: k141_116_83

69. Ribonucleoside-triphosphate reductase (CTP) (flavodoxin)
   CTP + Flavodoxin (reduced) - obsolete => DCTP + Flavodoxin (oxidized) - obsolete + H2O  (cytosol)
   Genes: k141_223_12 or (k141_223_12 and k141_42_34)

70. Ribonucleoside-diphosphate reductase (CDP), EC 1.17.4.1
   CDP + Reduced thioredoxin => DCDP + H2O + Oxidized thioredoxin  (cytosol)
   Genes: k141_167_6 or k141_193_44 or k141_21_10 or k141_3_2 or k141_82_47 or (k141_167_6 and k141_193_44) or (k141_193_44 and k141_82_47)

71. Diguanylate cyclase
   2 GTP => Cyclic diguanosine monophosphate + 2 Diphosphate  (cytosol)
   Genes: k141_130_3 or k141_167_81 or k141_175_7 or k141_21_19

72. GTP diphosphohydrolase, EC 3.6.1.5
   GTP + 2 H2O => GMP + 2 H+ + 2 Phosphate  (cytosol)
   Genes: k141_125_20

73. GTP amine hydrolysis (spontaneous)
   GTP + H2O + H+ => Ammonium + XTP  (cytosol)
   Genes: none (spontaneous)

74. Nucleoside triphosphate pyrophosphorylase (xtp), EC 3.6.1.-, 3.6.1.66
   H2O + XTP => H+ + Diphosphate + Xanthosine 5'-phosphate  (cytosol)
   Genes: k141_224_11 or k141_40_2

75. Guanylate cyclase, EC 4.6.1.1, 4.6.1.2
   GTP => 3',5'-Cyclic GMP + Diphosphate  (cytosol)
   Genes: k141_21_19

76. 3',5'-cyclic-nucleotide phosphodiesterase, EC 3.1.4.17, 3.1.4.35
   3',5'-Cyclic GMP + H2O => GMP + H+  (cytosol)
   Genes: k141_116_46

77. Linear diguanylate phosphodiesterase
   5-Phosphoguanylyl(3->5)guanosine + H2O => 2 GMP + H+  (cytosol)

78. Nucleoside-diphosphate kinase (ATP:GDP), EC 2.7.4.6
   ATP + GDP <=> ADP + GTP  (cytosol)
   Genes: k141_246_9 or k141_45_27

79. Nucleoside-diphosphate kinase (ATP:UDP), EC 2.7.4.6
   ATP + UDP <=> ADP + UTP  (cytosol)
   Genes: k141_246_9 or k141_45_27

80. Nucleoside triphosphate pyrophosphorylase (utp), EC 3.6.1.8, 3.6.1.9
   H2O + UTP => H+ + Diphosphate + UMP  (cytosol)
   Genes: k141_108_1 or k141_224_11

81. Ribonucleoside triphosphate reductase  UTP, EC 1.17.4.2
   Reduced thioredoxin + UTP => DUTP + H2O + Oxidized thioredoxin  (cytosol)
   Genes: k141_223_11 or k141_223_12 or k141_82_47

82. Ribonucleoside-triphosphate reductase (UTP) (flavodoxin)
   Flavodoxin (reduced) - obsolete + UTP => DUTP + Flavodoxin (oxidized) - obsolete + H2O  (cytosol)
   Genes: k141_223_12 or (k141_223_12 and k141_42_34)

83. Nicotinate-nucleotide adenylyltransferase, EC 2.7.7.1, 2.7.7.18
   ATP + H+ + Nicotinate D-ribonucleotide <=> Deamino-NAD+ + Diphosphate  (cytosol)
   Genes: k141_93_5

84. 5'-nucleotidase (UMP), EC 3.1.3.5
   H2O + UMP => Phosphate + Uridine  (periplasm)
   Genes: k141_84_32

85. 5'-nucleotidase (CMP), EC 3.1.3.5, 3.1.3.91
   CMP + H2O => Cytidine + Phosphate  (cytosol)
   Genes: k141_125_15 or k141_42_42

86. Cytidine deaminase, EC 3.5.4.5
   Cytidine + H2O + H+ => Ammonium + Uridine  (cytosol)
   Genes: k141_15_29

87. ATP:cytidine 5'-phosphotransferase, EC 2.7.1.213, 2.7.1.48
   ATP + Cytidine => ADP + CMP + H+  (cytosol)
   Genes: k141_134_14 or k141_167_22

88. Cytidine kinase (GTP), EC 2.7.1.213, 2.7.1.48
   Cytidine + GTP => CMP + GDP + H+  (cytosol)
   Genes: k141_134_14 or k141_167_22

89. 5'-nucleotidase (AMP), EC 3.1.3.5
   AMP + H2O => Adenosine + Phosphate  (cytosol)
   Genes: k141_125_15 or k141_42_42

90. Adenosine deaminase, EC 3.5.4.4
   Adenosine + H2O + H+ => Inosine + Ammonium  (cytosol)
   Genes: k141_82_42

91. Adenosine kinase, EC 2.7.1.20, 2.7.1.74
   Adenosine + ATP => ADP + AMP + H+  (cytosol)
   Genes: k141_222_37 or k141_45_27

92. Nucleoside-triphosphatase (GTP), EC 3.6.1.15, 3.6.1.5, 3.6.5.1, 3.6.5.2, 3.6.5.3, 3.6.5.4, 3.6.5.5, 3.6.5.6
   GTP + H2O => GDP + H+ + Phosphate  (cytosol)
   Genes: k141_177_9 or k141_180_36 or k141_195_76 or k141_82_32 or k141_82_4 or (k141_180_21 and k141_180_36 and k141_241_8 and k141_40_2)

93. Nucleoside triphosphate pyrophosphorylase (gtp), EC 3.6.1.-, 3.6.1.8, 3.6.1.9
   GTP + H2O => GMP + H+ + Diphosphate  (cytosol)
   Genes: k141_222_27 or k141_224_11

94. Nucleoside triphosphate pyrophosphorylase (atp), EC 3.6.1.8, 3.6.1.9
   ATP + H2O => AMP + H+ + Diphosphate  (cytosol)
   Genes: k141_224_11

95. Nucleoside triphosphate tripolyhydrolase
   GTP + H2O => Guanosine + Inorganic triphosphate  (cytosol)
   Genes: k141_252_4

96. Pyruvate kinase(2), EC 2.7.1.40
   H+ + Phosphoenolpyruvate + UDP => Pyruvate + UTP  (cytosol)
   Genes: k141_156_10

97. Pyruvate kinase(3), EC 2.7.1.40
   GDP + H+ + Phosphoenolpyruvate => GTP + Pyruvate  (cytosol)
   Genes: k141_156_10

98. Ribonucleoside-diphosphate reductase (ADP), EC 1.17.4.1
   ADP + Reduced thioredoxin => DADP + H2O + Oxidized thioredoxin  (cytosol)
   Genes: k141_167_6 or k141_193_44 or k141_21_10 or k141_3_2 or k141_82_47 or (k141_167_6 and k141_193_44) or (k141_193_44 and k141_82_47)

99. Deoxyadenylate kinase, EC 2.7.4.11, 2.7.4.13, 2.7.4.3
   ATP + DAMP <=> ADP + DADP  (cytosol)
   Genes: k141_45_27

100. Nucleoside-diphosphate kinase (ATP:dADP), EC 2.7.4.6
   ATP + DADP <=> ADP + DATP  (cytosol)
   Genes: k141_246_9 or k141_45_27

101. DATP amine hydrolysis (spontaneous)
   DATP + H2O + H+ => DITP(4-) + Ammonium  (cytosol)
   Genes: none (spontaneous)

102. Nucleoside-triphosphatase (dITP)
   DITP(4-) + H2O => DIDP; 2'-deoxyinosine-5'-diphosphate(3-) + H+ + Phosphate  (cytosol)
   Genes: k141_40_2

103. Nucleoside triphosphate pyrophosphorylase (ditp), EC 3.6.1.-, 3.6.1.66
   DITP(4-) + H2O => DIMP C10H12N4O7P + H+ + Diphosphate  (cytosol)
   Genes: k141_224_11 or k141_40_2

104. 5'-nucleotidase (dIMP)
   DIMP C10H12N4O7P + H2O => Deoxyinosine + Phosphate  (cytosol)

105. Nucleoside triphosphate pyrophosphorylase (datp), EC 3.6.1.19, 3.6.1.9
   DATP + H2O => DAMP + H+ + Diphosphate  (cytosol)
   Genes: k141_224_11

106. 5'-nucleotidase (dAMP), EC 3.1.3.5, 3.1.3.89
   DAMP + H2O => Deoxyadenosine + Phosphate  (cytosol)
   Genes: k141_125_15 or k141_140_3 or k141_42_42

107. Deoxyadenosine deaminase, EC 3.5.4.4
   Deoxyadenosine + H2O + H+ => Deoxyinosine + Ammonium  (cytosol)
   Genes: k141_82_42

108. Ribonucleoside-diphosphate reductase (GDP), EC 1.17.4.1
   GDP + Reduced thioredoxin => DGDP + H2O + Oxidized thioredoxin  (cytosol)
   Genes: k141_167_6 or k141_193_44 or k141_21_10 or k141_3_2 or k141_82_47 or (k141_167_6 and k141_193_44) or (k141_193_44 and k141_82_47)

109. Deoxyguanylate kinase (dGMP:ATP), EC 2.7.4.12, 2.7.4.13, 2.7.4.8
   ATP + DGMP <=> ADP + DGDP  (cytosol)
   Genes: k141_93_4

110. Nucleoside-diphosphate kinase (ATP:dGDP), EC 2.7.4.6
   ATP + DGDP <=> ADP + DGTP  (cytosol)
   Genes: k141_246_9 or k141_45_27

111. Nucleoside triphosphate pyrophosphorylase (dgtp), EC 3.6.1.-, 3.6.1.19, 3.6.1.9
   DGTP + H2O => DGMP + H+ + Diphosphate  (cytosol)
   Genes: k141_222_27 or k141_224_11

112. 5'-nucleotidase (dGMP), EC 3.1.3.5, 3.1.3.89
   DGMP + H2O => Deoxyguanosine + Phosphate  (cytosol)
   Genes: k141_125_15 or k141_42_42

113. Nucleoside triphosphate tripolyhydrolase, EC 3.1.5.1
   DGTP + H2O => Deoxyguanosine + Inorganic triphosphate  (cytosol)
   Genes: k141_252_4

114. Ribonucleoside-diphosphate reductase (UDP), EC 1.17.4.1
   Reduced thioredoxin + UDP => DUDP + H2O + Oxidized thioredoxin  (cytosol)
   Genes: k141_167_6 or k141_193_44 or k141_21_10 or k141_3_2 or k141_82_47 or (k141_167_6 and k141_193_44) or (k141_193_44 and k141_82_47)

115. Ribonucleoside triphosphate reductase  ATP, EC 1.17.4.2
   ATP + Reduced thioredoxin => DATP + H2O + Oxidized thioredoxin  (cytosol)
   Genes: k141_223_11 or k141_223_12 or k141_82_47

116. Ribonucleoside-triphosphate reductase (ATP) (flavodoxin)
   ATP + Flavodoxin (reduced) - obsolete => DATP + Flavodoxin (oxidized) - obsolete + H2O  (cytosol)
   Genes: k141_223_12 or (k141_223_12 and k141_42_34)

117. Ribonucleoside triphosphate reductase  GTP, EC 1.17.4.2
   GTP + Reduced thioredoxin => DGTP + H2O + Oxidized thioredoxin  (cytosol)
   Genes: k141_223_11 or k141_223_12 or k141_82_47

118. Ribonucleoside-triphosphate reductase (GTP) (flavodoxin)
   Flavodoxin (reduced) - obsolete + GTP => DGTP + Flavodoxin (oxidized) - obsolete + H2O  (cytosol)
   Genes: k141_223_12 or (k141_223_12 and k141_42_34)

Genes: k141_140_3, k141_84_32, k141_82_42, k141_45_27, k141_222_37, k141_222_27, k141_139_7, k141_40_119, k141_45_26, k141_84_6, k141_5_26, k141_21_51, k141_3_20, k141_15_29, k141_134_14, k141_167_22, k141_136_34, k141_93_42, k141_116_83, k141_93_4, k141_130_3, k141_167_81, k141_175_7, k141_21_19, k141_136_32, k141_140_56, k141_173_23, k141_221_92, k141_224_11, k141_252_5, k141_125_20, k141_41_31, k141_246_9, k141_93_5, k141_125_15, k141_42_42, k141_82_32, k141_40_2, k141_177_9, k141_180_36, k141_195_76, k141_82_4, k141_180_21, k141_241_8, k141_108_1, k141_252_4, k141_116_46, k141_156_10, k141_167_6, k141_193_44, k141_21_10, k141_3_2, k141_82_47, k141_223_11, k141_223_12, k141_42_34, k141_93_28, k141_82_34, k141_156_64

Subsystem: Nucleotide Salvage Pathway